Glycerophospholipid metabolism in an organism or community that the file does not name (part 1 of 2)
Subsystem of E. coli iJR904 (bioasp/meneco-pp), a genome-scale metabolic model of an organism or community that the file does not name. It holds 184 reactions.
The model file names no subsystems; reactions are grouped by the subsystem or pathway that their identifiers have in BiGG, VMH, KEGG or MetaCyc, so a group may be only a fragment of its pathway.

1. 1-octadec-7-enoyl-sn-glycerol 3-phosphate O-acyltransferase (n-C18:1), EC 2.3.1.51
   1-octadec-11-enoyl-sn-glycerol 3-phosphate + Cis-octadec-11-enoyl-[acyl-carrier protein] (n-C18:1) → 1,2-dioctadec-11-enoyl-sn-glycerol 3-phosphate + ACP  (cytosol)

2. CDP-diacylglycerol synthetase (n-C18:1), EC 2.7.7.41
   CTP C9H12N3O14P3 + H+ + 1,2-dioctadec-11-enoyl-sn-glycerol 3-phosphate → CDP-1,2-dioctadec-11-enoylglycerol + Diphosphate  (cytosol)

3. CDP-Diacylglycerol pyrophostatase (n-C18:1), EC 3.6.1.26
   CDP-1,2-dioctadec-11-enoylglycerol + H2O → 1,2-dioctadec-11-enoyl-sn-glycerol 3-phosphate + 2 H+ + CMP C9H12N3O8P  (cytosol)

4. Phosphatidate phosphatase (n-C18:1)
   H2O + 1,2-dioctadec-11-enoyl-sn-glycerol 3-phosphate → 1,2-Diacyl-sn-glycerol (dioctadec-11-enoyl, n-C18:1) + Phosphate  (cytosol)

5. Diacylglycerol kinase (n-C18:1)
   1,2-Diacyl-sn-glycerol (dioctadec-11-enoyl, n-C18:1) + ATP C10H12N5O13P3 → 1,2-dioctadec-11-enoyl-sn-glycerol 3-phosphate + ADP C10H12N5O10P2 + H+  (cytosol)

6. Phosphatidylglycerol synthase (n-C18:1), EC 2.7.8.5
   CDP-1,2-dioctadec-11-enoylglycerol + Glycerol 3-phosphate → H+ + CMP C9H12N3O8P + Phosphatidylglycerophosphate (dioctadec-11-enoyl, n-C18:1)  (cytosol)

7. Phosphatidylglycerol phosphate phosphatase (n-C18:1), EC 3.1.3.27
   H2O + Phosphatidylglycerophosphate (dioctadec-11-enoyl, n-C18:1) → Phosphate + Phosphatidylglycerol (dioctadec-11-enoyl, n-C18:1)  (cytosol)

8. Cyclopropane fatty acid synthase (Phosphatidylglycerol, n-C18:0), EC 2.1.1.79
   2 S-Adenosyl-L-methionine + Phosphatidylglycerol (dioctadec-11-enoyl, n-C18:1) → 2 H+ + Cyclopropane phosphatidylglycerol (dioctadec-11,12-cyclo-anoyl, n-C18:0 cyclo) + 2 S-Adenosyl-L-homocysteine  (cytosol)

9. Lysophospholipase L2 (acyltransferase, 2-acyl-glycerophosphoethanolamine, n-C18:1)
   2-Acyl-sn-glycero-3-phosphoethanolamine (n-C18:1) + Phosphatidylglycerol (dioctadec-11-enoyl, n-C18:1) → Sn-Glycero-3-phosphoethanolamine + Acyl phosphatidylglycerol (n-C18:1)  (cytosol)

10. Glycerophosphodiester phosphodiesterase (Glycerophosphoethanolamine), EC 3.1.4.2, 3.1.4.46
   Sn-Glycero-3-phosphoethanolamine + H2O → H+ + Glycerol 3-phosphate + Ethanolamine  (cytosol)

11. Glycerol-3-phosphate acyltransferase (C12:0), EC 2.3.1.15
   Dodecanoyl-ACP (n-C12:0ACP) + Glycerol 3-phosphate → ACP + 1-dodecanoyl-sn-glycerol 3-phosphate  (cytosol)

12. Glycerol-3-phosphate acyltransferase (C14:0), EC 2.3.1.15
   Glycerol 3-phosphate + Myristoyl-ACP (n-C14:0ACP) → 1-tetradecanoyl-sn-glycerol 3-phosphate + ACP  (cytosol)

13. 1-tetradecanoyl-sn-glycerol 3-phosphate O-acyltransferase (n-C14:0), EC 2.3.1.51
   1-tetradecanoyl-sn-glycerol 3-phosphate + Myristoyl-ACP (n-C14:0ACP) → 1,2-ditetradecanoyl-sn-glycerol 3-phosphate + ACP  (cytosol)

14. Phosphatidate phosphatase (n-C14:0)
   H2O + 1,2-ditetradecanoyl-sn-glycerol 3-phosphate → 1,2-Diacyl-sn-glycerol (ditetradecanoyl, n-C14:0) + Phosphate  (cytosol)

15. Diacylglycerol kinase (n-C14:0)
   1,2-Diacyl-sn-glycerol (ditetradecanoyl, n-C14:0) + ATP C10H12N5O13P3 → 1,2-ditetradecanoyl-sn-glycerol 3-phosphate + ADP C10H12N5O10P2 + H+  (cytosol)

16. Glycerol-3-phosphate acyltransferase (C14:1), EC 2.3.1.15
   Glycerol 3-phosphate + Cis-tetradec-7-enoyl-[acyl-carrier protein] (n-C14:1) → ACP + 1-tetradec-7-enoyl-sn-glycerol 3-phosphate  (cytosol)

17. Glycerol-3-phosphate acyltransferase (C16:0), EC 2.3.1.15
   Glycerol 3-phosphate + Palmitoyl-ACP (n-C16:0ACP) → ACP + 1-hexadecanoyl-sn-glycerol 3-phosphate  (cytosol)

18. Glycerol-3-phosphate acyltransferase (C16:1), EC 2.3.1.15
   Glycerol 3-phosphate + Cis-hexadec-9-enoyl-[acyl-carrier protein] (n-C16:1) → 1-hexadec-9-enoyl-sn-glycerol 3-phosphate + ACP  (cytosol)

19. 1-hexadec-7-enoyl-sn-glycerol 3-phosphate O-acyltransferase (n-C16:1), EC 2.3.1.51
   1-hexadec-9-enoyl-sn-glycerol 3-phosphate + Cis-hexadec-9-enoyl-[acyl-carrier protein] (n-C16:1) → ACP + 1,2-dihexadec-9-enoyl-sn-glycerol 3-phosphate  (cytosol)

20. CDP-diacylglycerol synthetase (n-C16:1), EC 2.7.7.41
   CTP C9H12N3O14P3 + H+ + 1,2-dihexadec-9-enoyl-sn-glycerol 3-phosphate → CDP-1,2-dihexadec-9-enoylglycerol + Diphosphate  (cytosol)

21. CDP-Diacylglycerol pyrophostatase (n-C16:1), EC 3.6.1.26
   CDP-1,2-dihexadec-9-enoylglycerol + H2O → 2 H+ + 1,2-dihexadec-9-enoyl-sn-glycerol 3-phosphate + CMP C9H12N3O8P  (cytosol)

22. Phosphatidate phosphatase (n-C16:1)
   H2O + 1,2-dihexadec-9-enoyl-sn-glycerol 3-phosphate → 1,2-Diacyl-sn-glycerol (dihexadec-9-enoyl, n-C16:1) + Phosphate  (cytosol)

23. Diacylglycerol kinase (n-C16:1)
   1,2-Diacyl-sn-glycerol (dihexadec-9-enoyl, n-C16:1) + ATP C10H12N5O13P3 → ADP C10H12N5O10P2 + H+ + 1,2-dihexadec-9-enoyl-sn-glycerol 3-phosphate  (cytosol)

24. Phosphatidylglycerol synthase (n-C16:1), EC 2.7.8.5
   CDP-1,2-dihexadec-9-enoylglycerol + Glycerol 3-phosphate → H+ + Phosphatidylglycerophosphate (dihexadec-9-enoyl, n-C16:1) + CMP C9H12N3O8P  (cytosol)

25. Phosphatidylglycerol phosphate phosphatase (n-C16:1), EC 3.1.3.27
   H2O + Phosphatidylglycerophosphate (dihexadec-9-enoyl, n-C16:1) → Phosphate + Phosphatidylglycerol (dihexadec-9-enoyl, n-C16:1)  (cytosol)

26. Cyclopropane fatty acid synthase (Phosphatidylglycerol, n-C16:0), EC 2.1.1.79
   2 S-Adenosyl-L-methionine + Phosphatidylglycerol (dihexadec-9-enoyl, n-C16:1) → 2 H+ + Cyclopropane phosphatidylglycerol (dihexadec-9,10-cyclo-anoyl, n-C16:0 cyclo) + 2 S-Adenosyl-L-homocysteine  (cytosol)

27. Lysophospholipase L2 (acyltransferase, 2-acyl-glycerophosphoethanolamine, n-C16:1)
   2-Acyl-sn-glycero-3-phosphoethanolamine (n-C16:1) + Phosphatidylglycerol (dihexadec-9-enoyl, n-C16:1) → Sn-Glycero-3-phosphoethanolamine + Acyl phosphatidylglycerol (n-C16:1)  (cytosol)

28. Lysophospholipase L2 (acyltransferase, 2-acyl-glycerophosphoglycerol, n-C16:1)
   2-Acyl-sn-glycero-3-phosphoglycerol (n-C16:1) + Phosphatidylglycerol (dihexadec-9-enoyl, n-C16:1) → Acyl phosphatidylglycerol (n-C16:1) + Glycerophosphoglycerol  (cytosol)

29. Glycerophosphodiester phosphodiesterase (Glycerophosphoglycerol), EC 3.1.4.46
   Glycerophosphoglycerol + H2O → H+ + Glycerol 3-phosphate + Glycerol  (cytosol)

30. Glycerol-3-phosphate acyltransferase (C18:0), EC 2.3.1.15
   Glycerol 3-phosphate + Octadecanoyl-ACP (n-C18:0ACP) → 1-octadecanoyl-sn-glycerol 3-phosphate + ACP  (cytosol)

31. 1-octadecanoyl-sn-glycerol 3-phosphate O-acyltransferase (n-C18:0), EC 2.3.1.51
   1-octadecanoyl-sn-glycerol 3-phosphate + Octadecanoyl-ACP (n-C18:0ACP) → ACP + 1,2-dioctadecanoyl-sn-glycerol 3-phosphate  (cytosol)

32. CDP-diacylglycerol synthetase (n-C18:0), EC 2.7.7.41
   CTP C9H12N3O14P3 + H+ + 1,2-dioctadecanoyl-sn-glycerol 3-phosphate → Diphosphate + CDP-1,2-dioctadecanoylglycerol  (cytosol)

33. CDP-Diacylglycerol pyrophostatase (n-C18:0), EC 3.6.1.26
   CDP-1,2-dioctadecanoylglycerol + H2O → 2 H+ + CMP C9H12N3O8P + 1,2-dioctadecanoyl-sn-glycerol 3-phosphate  (cytosol)

34. Phosphatidate phosphatase (n-C18:0)
   H2O + 1,2-dioctadecanoyl-sn-glycerol 3-phosphate → Phosphate + 1,2-Diacyl-sn-glycerol (dioctadecanoyl, n-C18:0)  (cytosol)

35. Phosphatidylglycerol synthase (n-C18:0), EC 2.7.8.5
   CDP-1,2-dioctadecanoylglycerol + Glycerol 3-phosphate → Phosphatidylglycerophosphate (dioctadecanoyl, n-C18:0) + H+ + CMP C9H12N3O8P  (cytosol)

36. Phosphatidylglycerol phosphate phosphatase (n-C18:0), EC 3.1.3.27
   H2O + Phosphatidylglycerophosphate (dioctadecanoyl, n-C18:0) → Phosphatidylglycerol (dioctadecanoyl, n-C18:0) + Phosphate  (cytosol)

37. Lysophospholipase L2 (acyltransferase, 2-acyl-glycerophosphoethanolamine, n-C18:0)
   2-Acyl-sn-glycero-3-phosphoethanolamine (n-C18:0) + Phosphatidylglycerol (dioctadecanoyl, n-C18:0) → Sn-Glycero-3-phosphoethanolamine + Acyl phosphatidylglycerol (n-C18:0)  (cytosol)

38. Phosphatidylserine syntase (n-C18:0), EC 2.7.8.8
   CDP-1,2-dioctadecanoylglycerol + ser-L → H+ + Phosphatidylserine (dioctadecanoyl, n-C18:0) + CMP C9H12N3O8P  (cytosol)

39. Phosphatidylserine decarboxylase (n-C18:0), EC 4.1.1.65
   H+ + Phosphatidylserine (dioctadecanoyl, n-C18:0) → CO2 + Phosphatidylethanolamine (dioctadecanoyl, n-C18:0)  (cytosol)

40. Phosphatidylglycerol synthase (n-C12:0), EC 2.7.8.5
   CDP-1,2-didodecanoylglycerol + Glycerol 3-phosphate → H+ + CMP C9H12N3O8P + Phosphatidylglycerophosphate (didodecanoyl, n-C12:0)  (cytosol)

41. Phosphatidylglycerol phosphate phosphatase (n-C14:0), EC 3.1.3.27
   H2O + Phosphatidylglycerophosphate (didodecanoyl, n-C12:0) → Phosphatidylglycerol (didodecanoyl, n-C12:0) + Phosphate  (cytosol)

42. Lysophospholipase L2 (acyltransferase, 2-acyl-glycerophosphoethanolamine, n-C12:0)
   2-Acyl-sn-glycero-3-phosphoethanolamine (n-C12:0) + Phosphatidylglycerol (didodecanoyl, n-C12:0) → Sn-Glycero-3-phosphoethanolamine + Acyl phosphatidylglycerol (n-C12:0)  (cytosol)

43. Lysophospholipase L2 (acyltransferase, 2-acyl-glycerophosphoglycerol, n-C12:0)
   2-Acyl-sn-glycero-3-phosphoglycerol (n-C12:0) + Phosphatidylglycerol (didodecanoyl, n-C12:0) → Glycerophosphoglycerol + Acyl phosphatidylglycerol (n-C12:0)  (cytosol)

44. Phosphatidylglycerol synthase (n-C14:0)
   CDP-1,2-ditetradecanoylglycerol + Glycerol 3-phosphate → H+ + Phosphatidylglycerophosphate (ditetradecanoyl, n-C14:0) + CMP C9H12N3O8P  (cytosol)

45. Phosphatidylglycerol phosphate phosphatase (n-C14:0)
   H2O + Phosphatidylglycerophosphate (ditetradecanoyl, n-C14:0) → Phosphate + Phosphatidylglycerol (ditetradecanoyl, n-C14:0)  (cytosol)

46. Lysophospholipase L2 (acyltransferase, 2-acyl-glycerophosphoethanolamine, n-C14:0)
   2-Acyl-sn-glycero-3-phosphoethanolamine (n-C14:0) + Phosphatidylglycerol (ditetradecanoyl, n-C14:0) → Sn-Glycero-3-phosphoethanolamine + Acyl phosphatidylglycerol (n-C14:0)  (cytosol)

47. Lysophospholipase L2 (acyltransferase, 2-acyl-glycerophosphoglycerol, n-C14:0)
   2-Acyl-sn-glycero-3-phosphoglycerol (n-C14:0) + Phosphatidylglycerol (ditetradecanoyl, n-C14:0) → Glycerophosphoglycerol + Acyl phosphatidylglycerol (n-C14:0)  (cytosol)

48. Phosphatidylglycerol synthase (n-C14:1)
   CDP-1,2-ditetradec-7-enoylglycerol + Glycerol 3-phosphate → Phosphatidylglycerophosphate (ditetradec-7-enoyl, n-C14:1) + H+ + CMP C9H12N3O8P  (cytosol)

49. Phosphatidylglycerol phosphate phosphatase (n-C14:1)
   H2O + Phosphatidylglycerophosphate (ditetradec-7-enoyl, n-C14:1) → Phosphate + Phosphatidylglycerol (ditetradec-7-enoyl, n-C14:1)  (cytosol)

50. Lysophospholipase L2 (acyltransferase, 2-acyl-glycerophosphoethanolamine, n-C14:1)
   2-Acyl-sn-glycero-3-phosphoethanolamine (n-C14:1) + Phosphatidylglycerol (ditetradec-7-enoyl, n-C14:1) → Sn-Glycero-3-phosphoethanolamine + Acyl phosphatidylglycerol (n-C14:1)  (cytosol)

51. Phosphatidylglycerol synthase (n-C16:0), EC 2.7.8.5
   CDP-1,2-dihexadecanoylglycerol + Glycerol 3-phosphate → H+ + Phosphatidylglycerophosphate (dihexadecanoyl, n-C16:0) + CMP C9H12N3O8P  (cytosol)

52. Phosphatidylserine syntase (n-C16:1), EC 2.7.8.8
   CDP-1,2-dihexadec-9-enoylglycerol + ser-L → H+ + Phosphatidylserine (dihexadec-9-enoyl, n-C16:1) + CMP C9H12N3O8P  (cytosol)

53. Phosphatidylserine decarboxylase (n-C16:1), EC 4.1.1.65
   H+ + Phosphatidylserine (dihexadec-9-enoyl, n-C16:1) → CO2 + Phosphatidylethanolamine (dihexadec-9enoyl, n-C16:1)  (cytosol)

54. Cyclopropane fatty acid synthase (Phosphatidylethanolamine, n-C16:0), EC 2.1.1.79
   2 S-Adenosyl-L-methionine + Phosphatidylethanolamine (dihexadec-9enoyl, n-C16:1) → 2 H+ + Cyclopropane phosphatidylethanolamine (dihexadec-9,10-cyclo-anoyl, n-C16:0 cyclo) + 2 S-Adenosyl-L-homocysteine  (cytosol)

55. Lysophospholipase L2 (acyltransferase, 2-acyl-glycerophosphoglycerol, n-C18:1)
   2-Acyl-sn-glycero-3-phosphoglycerol (n-C18:1) + Phosphatidylglycerol (dioctadec-11-enoyl, n-C18:1) → Glycerophosphoglycerol + Acyl phosphatidylglycerol (n-C18:1)  (cytosol)

56. Phosphatidylserine syntase (n-C18:1), EC 2.7.8.8
   CDP-1,2-dioctadec-11-enoylglycerol + ser-L → H+ + Phosphatidylserine (dioctadec-11-enoyl, n-C18:1) + CMP C9H12N3O8P  (cytosol)

57. Phosphatidylserine decarboxylase (n-C18:1), EC 4.1.1.65
   H+ + Phosphatidylserine (dioctadec-11-enoyl, n-C18:1) → CO2 + Phosphatidylethanolamine (dioctadec-11-enoyl, n-C18:1)  (cytosol)

58. Cyclopropane fatty acid synthase (Phosphatidylethanolamine, n-C18:0), EC 2.1.1.79
   2 S-Adenosyl-L-methionine + Phosphatidylethanolamine (dioctadec-11-enoyl, n-C18:1) → Cyclopropane phosphatidylethanolamine (dioctadec-11,12-cyclo-anoyl, n-C18:0 cyclo) + 2 H+ + 2 S-Adenosyl-L-homocysteine  (cytosol)

59. Apolipoprotein N-acyltransferase (phosphatidylethanolamine, periplasm)
   Applipoprotein + Phosphatidylethanolamine (dihexadecanoyl, n-C16:0) → 2-Acyl-sn-glycero-3-phosphoethanolamine (n-C16:0) + Lipoprotein  (periplasm)

60. Aldose reductase (acetol)
   Acetol cytosol + H+ + NADH → NAD+ + (R)-Propane-1,2-diol  (cytosol)

61. CDP-Diacylglycerol pyrophostatase (n-C14:0), EC 3.6.1.26
   CDP-1,2-ditetradecanoylglycerol + H2O → 1,2-ditetradecanoyl-sn-glycerol 3-phosphate + 2 H+ + CMP C9H12N3O8P  (cytosol)

62. Cardiolipin hydrolase (periplasm, n-C18:1)
   Cardiolipin (tetraoctadec-11-enoyl, n-C18:1) + H2O → Phosphatidylglycerol (dioctadec-11-enoyl, n-C18:1) + 1,2-dioctadec-11-enoyl-sn-glycerol 3-phosphate + H+  (periplasm)

63. Phosphatidate phosphatase (periplasmic, n-C18:1)
   H2O + 1,2-dioctadec-11-enoyl-sn-glycerol 3-phosphate → Phosphate + 1,2-Diacyl-sn-glycerol (dioctadec-11-enoyl, n-C18:1)  (periplasm)

64. Phospholipase A1 (phosphatidate, n-C18:1) (periplasm)
   H2O + 1,2-dioctadec-11-enoyl-sn-glycerol 3-phosphate → Octadecenoate (n-C18:1) + 2-octadec-11-enoyl-sn-glycerol 3-phosphate  (periplasm)

65. Phospholipase A2 (phosphatidate, n-C18:1) (periplasm)
   H2O + 1,2-dioctadec-11-enoyl-sn-glycerol 3-phosphate → Octadecenoate (n-C18:1) + 1-octadec-11-enoyl-sn-glycerol 3-phosphate + H+  (periplasm)

66. Lysophospholipase L1 (2-acylglycerophosphotidate, n-C18:1) (periplasm)
   1-octadec-11-enoyl-sn-glycerol 3-phosphate + H2O → Octadecenoate (n-C18:1) + Glycerol 3-phosphate + H+  (periplasm)

67. Phospholipase A2 (phosphatidylglycerol, n-C18:1) (periplasm)
   H2O + Phosphatidylglycerol (dioctadec-11-enoyl, n-C18:1) → Octadecenoate (n-C18:1) + H+ + 1-Acyl-sn-glycero-3-phosphoglycerol (n-C18:1)  (periplasm)

68. Lysophospholipase L1 (2-acylglycerophosphoglycerol, n-C18:1) (periplasm)
   1-Acyl-sn-glycero-3-phosphoglycerol (n-C18:1) + H2O → Octadecenoate (n-C18:1) + H+ + Glycerophosphoglycerol  (periplasm)

69. Glycerophosphodiester phosphodiesterase (Glycerophosphoglycerol), EC 3.1.4.46
   Glycerophosphoglycerol + H2O → Glycerol 3-phosphate + Glycerol + H+  (periplasm)

70. Cardiolipin synthase (periplasmic, n-C12:0)
   2 Phosphatidylglycerol (didodecanoyl, n-C12:0) ⇌ Glycerol + Cardiolipin (tetradodecanoyl, n-C12:0)  (periplasm)

71. Cardiolipin hydrolase (periplasm, n-C12:0)
   Cardiolipin (tetradodecanoyl, n-C12:0) + H2O → Phosphatidylglycerol (didodecanoyl, n-C12:0) + 1,2-didodecanoyl-sn-glycerol 3-phosphate + H+  (periplasm)

72. Phospholipase A1 (phosphatidate, n-C12:0) (periplasm), EC 3.1.1.32
   H2O + 1,2-didodecanoyl-sn-glycerol 3-phosphate → Dodecanoate (n-C12:0) + 2-dodecanoyl-sn-glycerol 3-phosphate  (periplasm)

73. Phospholipase A1 (phosphatidylglycerol, n-C12:0) (periplasm)
   H2O + Phosphatidylglycerol (didodecanoyl, n-C12:0) → Dodecanoate (n-C12:0) + H+ + 2-Acyl-sn-glycero-3-phosphoglycerol (n-C12:0)  (periplasm)

74. Cardiolipin synthase (periplasmic, n-C14:0)
   2 Phosphatidylglycerol (ditetradecanoyl, n-C14:0) ⇌ Glycerol + Cardiolipin (tetratetradecanoyl, n-C14:0)  (periplasm)

75. Cardiolipin hydrolase (periplasm, n-C14:0)
   Cardiolipin (tetratetradecanoyl, n-C14:0) + H2O → Phosphatidylglycerol (ditetradecanoyl, n-C14:0) + 1,2-ditetradecanoyl-sn-glycerol 3-phosphate + H+  (periplasm)

76. Phosphatidate phosphatase (periplasmic, n-C14:0)
   H2O + 1,2-ditetradecanoyl-sn-glycerol 3-phosphate → 1,2-Diacyl-sn-glycerol (ditetradecanoyl, n-C14:0) + Phosphate  (periplasm)

77. Phospholipase A1 (phosphatidate, n-C14:0) (periplasm), EC 3.1.1.32
   H2O + 1,2-ditetradecanoyl-sn-glycerol 3-phosphate → Tetradecanoate (n-C14:0) + 2-tetradecanoyl-sn-glycerol 3-phosphate  (periplasm)

78. Phospholipase A2 (phosphatidate, n-C14:0) (periplasm), EC 3.1.1.4
   H2O + 1,2-ditetradecanoyl-sn-glycerol 3-phosphate → Tetradecanoate (n-C14:0) + 1-tetradecanoyl-sn-glycerol 3-phosphate + H+  (periplasm)

79. Lysophospholipase L1 (2-acylglycerophosphotidate, n-C14:0) (periplasm), EC 3.1.1.5
   1-tetradecanoyl-sn-glycerol 3-phosphate + H2O → Tetradecanoate (n-C14:0) + Glycerol 3-phosphate + H+  (periplasm)

80. Cardiolipin synthase (periplasmic, n-C14:1)
   2 Phosphatidylglycerol (ditetradec-7-enoyl, n-C14:1) ⇌ Cardiolipin (tetratetradec-7-enoyl, n-C14:1) + Glycerol  (periplasm)

81. Cardiolipin hydrolase (periplasm, n-C14:1)
   Cardiolipin (tetratetradec-7-enoyl, n-C14:1) + H2O → Phosphatidylglycerol (ditetradec-7-enoyl, n-C14:1) + 1,2-ditetradec-7-enoyl-sn-glycerol 3-phosphate + H+  (periplasm)

82. Phosphatidate phosphatase (periplasmic, n-C14:1)
   H2O + 1,2-ditetradec-7-enoyl-sn-glycerol 3-phosphate → Phosphate + 1,2-Diacyl-sn-glycerol (ditetradec-7-enoyl, n-C14:1)  (periplasm)

83. Phospholipase A1 (phosphatidate, n-C14:1) (periplasm), EC 3.1.1.32
   H2O + 1,2-ditetradec-7-enoyl-sn-glycerol 3-phosphate → 2-tetradec-7-enoyl-sn-glycerol 3-phosphate + Tetradecenoate (n-C14:1)  (periplasm)

84. Phospholipase A2 (phosphatidate, n-C14:1) (periplasm), EC 3.1.1.4
   H2O + 1,2-ditetradec-7-enoyl-sn-glycerol 3-phosphate → Tetradecenoate (n-C14:1) + 1-tetradec-7-enoyl-sn-glycerol 3-phosphate + H+  (periplasm)

85. Lysophospholipase L1 (2-acylglycerophosphotidate, n-C14:1) (periplasm), EC 3.1.1.5
   1-tetradec-7-enoyl-sn-glycerol 3-phosphate + H2O → Glycerol 3-phosphate + Tetradecenoate (n-C14:1) + H+  (periplasm)

86. Phospholipase A1 (phosphatidylglycerol, n-C14:1) (periplasm)
   H2O + Phosphatidylglycerol (ditetradec-7-enoyl, n-C14:1) → 2-Acyl-sn-glycero-3-phosphoglycerol (n-C14:1) + Tetradecenoate (n-C14:1) + H+  (periplasm)

87. Phospholipase A2 (phosphatidylglycerol, n-C14:1) (periplasm)
   H2O + Phosphatidylglycerol (ditetradec-7-enoyl, n-C14:1) → 1-Acyl-sn-glycero-3-phosphoglycerol (n-C14:1) + Tetradecenoate (n-C14:1) + H+  (periplasm)

88. Cardiolipin synthase (periplasmic, n-C16:0)
   2 Phosphatidylglycerol (dihexadecanoyl, n-C16:0) ⇌ Cardiolipin (tetrahexadecanoyl, n-C16:0) + Glycerol  (periplasm)

89. Cardiolipin hydrolase (periplasm, n-C16:0)
   Cardiolipin (tetrahexadecanoyl, n-C16:0) + H2O → Phosphatidylglycerol (dihexadecanoyl, n-C16:0) + 1,2-dihexadecanoyl-sn-glycerol 3-phosphate + H+  (periplasm)

90. Phosphatidate phosphatase (periplasmic, n-C16:0), EC 3.1.3.4
   H2O + 1,2-dihexadecanoyl-sn-glycerol 3-phosphate → Phosphate + 1,2-Diacyl-sn-glycerol (dihexadecanoyl, n-C16:0)  (periplasm)

91. Phospholipase A1 (phosphatidate, n-C16:0) (periplasm), EC 3.1.1.32
   H2O + 1,2-dihexadecanoyl-sn-glycerol 3-phosphate → 2-hexadecanoyl-sn-glycerol 3-phosphate + Hexadecanoate (n-C16:0)  (periplasm)

92. Phospholipase A2 (phosphatidate, n-C16:0) (periplasm), EC 3.1.1.4
   H2O + 1,2-dihexadecanoyl-sn-glycerol 3-phosphate → 1-hexadecanoyl-sn-glycerol 3-phosphate + Hexadecanoate (n-C16:0) + H+  (periplasm)

93. Lysophospholipase L1 (2-acylglycerophosphotidate, n-C16:0) (periplasm), EC 3.1.1.5
   1-hexadecanoyl-sn-glycerol 3-phosphate + H2O → Hexadecanoate (n-C16:0) + Glycerol 3-phosphate + H+  (periplasm)